A KEGG organism pathway
Organism: Bacillus anthracis Vollum (Prokaryotes > Bacteria > Bacilli > Bacillus)
Genes are placed on KEGG's reference pathway by orthology. The organism may not use every step.

[Reaction sequence 1]
1. ADP => dADP. dADP + Thioredoxin disulfide + H2O <=> Thioredoxin + ADP (R02017, EC 1.17.4.1). Catalysed by ribonucleoside-diphosphate reductase alpha chain: DJ46_196, DJ46_198; ribonucleoside-diphosphate reductase beta chain: DJ46_199.
2. dADP <=> dATP. ATP + dADP <=> ADP + dATP (R01137, EC 2.7.4.6). Catalysed by nucleoside-diphosphate kinase: ndk (DJ46_358).
3. New starting compound: GDP => dGDP. dGDP + Thioredoxin disulfide + H2O <=> GDP + Thioredoxin (R02019, EC 1.17.4.1). Catalysed by ribonucleoside-diphosphate reductase alpha chain: DJ46_196, DJ46_198; ribonucleoside-diphosphate reductase beta chain: DJ46_199.
4. dGDP <=> dGTP. ATP + dGDP <=> ADP + dGTP (R01857, EC 2.7.4.6). Catalysed by nucleoside-diphosphate kinase: ndk.
5. New starting compound: CDP => dCDP. dCDP + Thioredoxin disulfide + H2O <=> Thioredoxin + CDP (R02024, EC 1.17.4.1). Catalysed by ribonucleoside-diphosphate reductase alpha chain: DJ46_196, DJ46_198; ribonucleoside-diphosphate reductase beta chain: DJ46_199.
6. dCDP <=> dCTP. ATP + dCDP <=> ADP + dCTP (R02326, EC 2.7.4.6). Catalysed by nucleoside-diphosphate kinase: ndk.
7. New starting compound: UDP <=> dUDP. dUDP + Thioredoxin disulfide + H2O <=> Thioredoxin + UDP (R02018, EC 1.17.4.1). Catalysed by ribonucleoside-diphosphate reductase alpha chain: DJ46_196, DJ46_198; ribonucleoside-diphosphate reductase beta chain: DJ46_199.
8. dUDP <=> dUTP. ATP + dUDP <=> ADP + dUTP (R02331, EC 2.7.4.6). Catalysed by nucleoside-diphosphate kinase: ndk.

[Reaction sequence 2]
1. UDP <=> dUDP. Reaction R02018 (DJ46_196, DJ46_198, DJ46_199), as in step 7 of reaction sequence 1.
2. dUDP <=> dUTP. Reaction R02331 (ndk), as in step 8 of reaction sequence 1.
3. dUTP => dUMP. dUTP + H2O <=> dUMP + Diphosphate (R02100, EC 3.6.1.23). Catalysed by dUTP diphosphatase: dut (DJ46_2809).
4. dUMP => dTMP. dUMP + 5,10-Methylenetetrahydrofolate <=> Dihydrofolate + dTMP (R02101, EC 2.1.1.45). Catalysed by thymidylate synthase: thyA (DJ46_1034). Alternatively: 5,10-Methylenetetrahydrofolate + dUMP + NADPH + H+ <=> Tetrahydrofolate + dTMP + NADP+ (R06613, EC 2.1.1.148). Catalysed by thymidylate synthase (FAD): thyX (DJ46_2516).
5. dTMP => dTDP. ATP + dTMP <=> ADP + dTDP (R02094, EC 2.7.4.9). Catalysed by dTMP kinase: tmk (DJ46_4422).
6. dTDP <=> dTTP. ATP + dTDP <=> ADP + dTTP (R02093, EC 2.7.4.6). Catalysed by nucleoside-diphosphate kinase: ndk.

[Reaction sequence 3]
1. IMP => Xanthosine 5'-phosphate. IMP + NAD+ + H2O <=> Xanthosine 5'-phosphate + NADH + H+ (R01130, EC 1.1.1.205). Catalysed by IMP dehydrogenase: guaB (DJ46_4400).
2. Xanthosine 5'-phosphate => GMP. ATP + Xanthosine 5'-phosphate + Ammonia <=> AMP + Diphosphate + GMP (R01230, EC 6.3.5.2). Catalysed by GMP synthase (glutamine-hydrolysing): guaA (DJ46_4692). Alternatively: ATP + Xanthosine 5'-phosphate + L-Glutamine + H2O <=> AMP + Diphosphate + GMP + L-Glutamate (R01231, EC 6.3.5.2). Catalysed by GMP synthase (glutamine-hydrolysing): guaA.
3. GMP <=> GDP. ATP + GMP <=> ADP + GDP (R00332, EC 2.7.4.8). Catalysed by guanylate kinase: gmk (DJ46_2710).
4. GDP <=> GTP. ATP + GDP <=> ADP + GTP (R00330, EC 2.7.4.6). Catalysed by nucleoside-diphosphate kinase: ndk.

[Reaction sequence 4]
1. UMP <=> UDP. ATP + UMP <=> ADP + UDP (R00158, EC 2.7.4.22). Catalysed by uridylate kinase: pyrH (DJ46_2664), pyrH (DJ46_609).
2. UDP <=> UTP. ATP + UDP <=> ADP + UTP (R00156, EC 2.7.4.6). Catalysed by nucleoside-diphosphate kinase: ndk.
3. UTP => CTP. ATP + UTP + Ammonia <=> ADP + Orthophosphate + CTP (R00571, EC 6.3.4.2). Catalysed by CTP synthase: pyrG (DJ46_4232). Alternatively: ATP + UTP + L-Glutamine + H2O <=> ADP + Orthophosphate + CTP + L-Glutamate (R00573, EC 6.3.4.2). Catalysed by CTP synthase: pyrG.
4. CTP <=> CDP. ATP + CDP <=> ADP + CTP (R00570, EC 2.7.4.6). Catalysed by nucleoside-diphosphate kinase: ndk.

[Reaction sequence 5]
1. IMP => N6-(1,2-Dicarboxyethyl)-AMP. GTP + IMP + L-Aspartate <=> GDP + Orthophosphate + N6-(1,2-Dicarboxyethyl)-AMP (R01135, EC 6.3.4.4). Catalysed by adenylosuccinate synthase: purA (DJ46_4367).
2. N6-(1,2-Dicarboxyethyl)-AMP => AMP. N6-(1,2-Dicarboxyethyl)-AMP <=> Fumarate + AMP (R01083, EC 4.3.2.2). Catalysed by adenylosuccinate lyase: purB (DJ46_4726).
3. AMP <=> ADP. ATP + AMP <=> 2 ADP (R00127, EC 2.7.4.3). Catalysed by adenylate kinase: adk (DJ46_4527).
4. ADP <=> ATP. ATP + NDP <=> ADP + Nucleoside triphosphate (R00331, EC 2.7.4.6). Catalysed by nucleoside-diphosphate kinase: ndk.

[Reaction sequence 6 (genes listed for only part of it)]
1. AMP => IMP. Reaction R00181. No gene is listed for this step.
2. IMP => Inosine. IMP + H2O <=> Inosine + Orthophosphate (R01126, EC 3.1.3.5). Catalysed by 5'-nucleotidase: DJ46_3012, DJ46_3887; 5'-nucleotidase / UDP-sugar diphosphatase: DJ46_1914.
3. From the substrate of step 1: AMP => Adenosine. AMP + H2O <=> Adenosine + Orthophosphate (R00183, EC 3.1.3.5). Catalysed by 5'-nucleotidase: DJ46_3012, DJ46_3887; 5'-nucleotidase / UDP-sugar diphosphatase: DJ46_1914.
4. Adenosine => Inosine. Adenosine + H2O <=> Inosine + Ammonia (R01560, EC 3.5.4.4). Catalysed by purine-nucleoside/S-methyl-5'-thioadenosine phosphorylase / adenosine deaminase: DJ46_2740.
5. Inosine <=> Hypoxanthine. Inosine + Orthophosphate <=> Hypoxanthine + alpha-D-Ribose 1-phosphate (R01863, EC 2.4.2.1). Catalysed by purine-nucleoside phosphorylase: DJ46_2998; purine-nucleoside phosphorylase: deoD (DJ46_305); purine-nucleoside/S-methyl-5'-thioadenosine phosphorylase / adenosine deaminase: DJ46_2740.
6. Hypoxanthine => Xanthine. Reaction R01768 or R01769. No gene is listed for this step.
7. Xanthine => Urate. Reaction R02103 or R02107. No gene is listed for this step.

[Reaction sequence 7 (genes listed for only part of it)]
1. GMP => Guanosine. GMP + H2O <=> Guanosine + Orthophosphate (R01227, EC 3.1.3.5). Catalysed by 5'-nucleotidase: DJ46_3012, DJ46_3887; 5'-nucleotidase / UDP-sugar diphosphatase: DJ46_1914.
2. Guanosine <=> Guanine. Guanosine + Orthophosphate <=> Guanine + alpha-D-Ribose 1-phosphate (R02147, EC 2.4.2.1). Catalysed by purine-nucleoside phosphorylase: DJ46_2998; purine-nucleoside phosphorylase: deoD; purine-nucleoside/S-methyl-5'-thioadenosine phosphorylase / adenosine deaminase: DJ46_2740.
3. Guanine => Xanthine. Reaction R01676. No gene is listed for this step.
4. Xanthine => Urate. Reaction R02103 or R02107. No gene is listed for this step.

[Further reactions]
  Adenine <=> AMP. AMP + Diphosphate <=> Adenine + 5-Phospho-alpha-D-ribose 1-diphosphate (R00190, EC 2.4.2.7). Catalysed by adenine phosphoribosyltransferase: apt (DJ46_3312), apt (DJ46_5682).
  Adenine => Hypoxanthine. Adenine + H2O <=> Hypoxanthine + Ammonia (R01244, EC 3.5.4.2). Catalysed by adenine deaminase: DJ46_1791.
  Hypoxanthine => IMP. IMP + Diphosphate <=> Hypoxanthine + 5-Phospho-alpha-D-ribose 1-diphosphate (R01132, EC 2.4.2.8). Catalysed by hypoxanthine phosphoribosyltransferase: hpt (DJ46_3731), hpt (DJ46_4458).
  GMP => IMP. IMP + Ammonia + NADP+ <=> GMP + NADPH + H+ (R01134, EC 1.7.1.7). Catalysed by GMP reductase: guaC (DJ46_4352).
  Deoxyguanosine => dGMP. ATP + Deoxyguanosine <=> ADP + dGMP (R01967, EC 2.7.1.113). Catalysed by deoxyguanosine kinase: dgk (DJ46_4408).
  dGMP => Deoxyguanosine. dGMP + H2O <=> Deoxyguanosine + Orthophosphate (R01968, EC 3.1.3.5). Catalysed by 5'-nucleotidase: DJ46_3012, DJ46_3887; 5'-nucleotidase / UDP-sugar diphosphatase: DJ46_1914.
  Deoxyguanosine <=> Guanine. Deoxyguanosine + Orthophosphate <=> Guanine + 2-Deoxy-D-ribose 1-phosphate (R01969, EC 2.4.2.1). Catalysed by purine-nucleoside phosphorylase: DJ46_2998; purine-nucleoside phosphorylase: deoD.
  Guanine => GMP. GMP + Diphosphate <=> Guanine + 5-Phospho-alpha-D-ribose 1-diphosphate (R01229, EC 2.4.2.22, 2.4.2.8). Catalysed by hypoxanthine phosphoribosyltransferase: hpt; xanthine phosphoribosyltransferase: xpt (DJ46_410).
  dGMP <=> dGDP. ATP + dGMP <=> ADP + dGDP (R02090, EC 2.7.4.8). Catalysed by guanylate kinase: gmk.
  Uracil => UMP. UMP + Diphosphate <=> Uracil + 5-Phospho-alpha-D-ribose 1-diphosphate (R00966, EC 2.4.2.9). Catalysed by uracil phosphoribosyltransferase: upp (DJ46_4209); pyrimidine operon attenuation protein / uracil phosphoribosyltransferase: pyrR (DJ46_2730).
  UMP => Uridine. UMP + H2O <=> Uridine + Orthophosphate (R00963, EC 3.1.3.5). Catalysed by 5'-nucleotidase: DJ46_3012, DJ46_3887; 5'-nucleotidase / UDP-sugar diphosphatase: DJ46_1914.
  Uridine => UMP. ATP + Uridine <=> ADP + UMP (R00964, EC 2.7.1.48). Catalysed by uridine kinase: DJ46_1770, DJ46_1828, udk (DJ46_3285).
  Uridine => UMP. GTP + Uridine <=> GDP + UMP (R00968, EC 2.7.1.48). Catalysed by uridine kinase: DJ46_1770, DJ46_1828, udk.
  Uridine <=> Uracil. Uridine + Orthophosphate <=> Uracil + alpha-D-Ribose 1-phosphate (R01876, EC 2.4.2.2). Catalysed by pyrimidine-nucleoside phosphorylase: pdp (DJ46_2997), pdp (DJ46_703).
  CMP => Cytidine. CMP + H2O <=> Cytidine + Orthophosphate (R00511, EC 3.1.3.5). Catalysed by 5'-nucleotidase: DJ46_3012, DJ46_3887; 5'-nucleotidase / UDP-sugar diphosphatase: DJ46_1914.
  Cytidine => CMP. ATP + Cytidine <=> ADP + CMP (R00513, EC 2.7.1.48). Catalysed by uridine kinase: DJ46_1770, DJ46_1828, udk.
  CMP <=> CDP. ATP + CMP <=> ADP + CDP (R00512, EC 2.7.4.25). Catalysed by CMP/dCMP kinase: cmk (DJ46_340).
  Cytidine => CMP. GTP + Cytidine <=> GDP + CMP (R00517, EC 2.7.1.48). Catalysed by uridine kinase: DJ46_1770, DJ46_1828, udk.
  Cytidine => Uridine. Cytidine + H2O <=> Uridine + Ammonia (R01878, EC 3.5.4.5). Catalysed by cytidine deaminase: bsr (DJ46_1627), DJ46_2409, cdd (DJ46_3206), cdd (DJ46_704).
  Cytidine <=> Cytosine. Cytidine + Orthophosphate <=> Cytosine + alpha-D-Ribose 1-phosphate (R02296, EC 2.4.2.2). Catalysed by pyrimidine-nucleoside phosphorylase: pdp.
  dCMP => dUMP. dCMP + H2O <=> dUMP + Ammonia (R01663, EC 3.5.4.12). Catalysed by dCMP deaminase: DJ46_3231.
  dUMP => dUDP. ATP + dUMP <=> ADP + dUDP (R02098, EC 2.7.4.9). Catalysed by dTMP kinase: tmk.
  dUMP => Deoxyuridine. dUMP + H2O <=> Deoxyuridine + Orthophosphate (R02102, EC 3.1.3.5). Catalysed by 5'-nucleotidase: DJ46_3012, DJ46_3887; 5'-nucleotidase / UDP-sugar diphosphatase: DJ46_1914.
  Deoxyuridine => dUMP. ATP + Deoxyuridine <=> ADP + dUMP (R02099, EC 2.7.1.21). Catalysed by thymidine kinase: tdk (DJ46_4224).
  dCMP => Deoxycytidine. dCMP + H2O <=> Deoxycytidine + Orthophosphate (R01664, EC 3.1.3.5). Catalysed by 5'-nucleotidase: DJ46_3012, DJ46_3887; 5'-nucleotidase / UDP-sugar diphosphatase: DJ46_1914.
  Deoxycytidine => dCMP. ATP + Deoxycytidine <=> ADP + dCMP (R01666, EC 2.7.1.74). Catalysed by deoxyadenosine/deoxycytidine kinase: dck (DJ46_4407).
  dCMP <=> dCDP. ATP + dCMP <=> ADP + dCDP (R01665, EC 2.7.4.25). Catalysed by CMP/dCMP kinase: cmk.
  Deoxycytidine => Deoxyuridine. Deoxycytidine + H2O <=> Deoxyuridine + Ammonia (R02485, EC 3.5.4.5). Catalysed by cytidine deaminase: bsr, DJ46_2409, cdd.
  dTMP => Thymidine. dTMP + H2O <=> Thymidine + Orthophosphate (R01569, EC 3.1.3.5). Catalysed by 5'-nucleotidase: DJ46_3012, DJ46_3887; 5'-nucleotidase / UDP-sugar diphosphatase: DJ46_1914.
  Thymidine => dTMP. ATP + Thymidine <=> ADP + dTMP (R01567, EC 2.7.1.21). Catalysed by thymidine kinase: tdk.
  Thymidine <=> Thymine. Thymidine + Orthophosphate <=> Thymine + 2-Deoxy-D-ribose 1-phosphate (R01570, EC 2.4.2.2). Catalysed by pyrimidine-nucleoside phosphorylase: pdp.
  dTTP => dTMP. dTTP + H2O <=> dTMP + Diphosphate (R11323, EC 3.6.1.-). Catalysed by nucleoside triphosphate pyrophosphatase: maf (DJ46_3361).
  Inosine => Hypoxanthine. Inosine + H2O <=> Hypoxanthine + D-Ribose (R01770, EC 3.2.2.1). Catalysed by purine nucleosidase: DJ46_1658, DJ46_2326, DJ46_4006.
  Adenosine => Adenine. Adenosine + H2O <=> Adenine + D-Ribose (R01245, EC 3.2.2.1). Catalysed by purine nucleosidase: DJ46_1658, DJ46_2326, DJ46_4006.
  Adenosine <=> Adenine. Adenosine + Orthophosphate <=> Adenine + alpha-D-Ribose 1-phosphate (R01561, EC 2.4.2.1). Catalysed by purine-nucleoside phosphorylase: DJ46_2998; purine-nucleoside phosphorylase: deoD; purine-nucleoside/S-methyl-5'-thioadenosine phosphorylase / adenosine deaminase: DJ46_2740.
  Xanthine => Xanthosine 5'-phosphate. Xanthosine 5'-phosphate + Diphosphate <=> Xanthine + 5-Phospho-alpha-D-ribose 1-diphosphate (R02142, EC 2.4.2.22, 2.4.2.8). Catalysed by hypoxanthine phosphoribosyltransferase: hpt; xanthine phosphoribosyltransferase: xpt.
  Xanthosine 5'-phosphate => Xanthosine. Xanthosine 5'-phosphate + H2O <=> Xanthosine + Orthophosphate (R02719, EC 3.1.3.5). Catalysed by 5'-nucleotidase: DJ46_3012, DJ46_3887; 5'-nucleotidase / UDP-sugar diphosphatase: DJ46_1914.
  Xanthosine => Xanthine. Xanthosine + H2O <=> Xanthine + D-Ribose (R02143, EC 3.2.2.1). Catalysed by purine nucleosidase: DJ46_1658, DJ46_2326, DJ46_4006.
  Xanthosine <=> Xanthine. Xanthosine + Orthophosphate <=> Xanthine + alpha-D-Ribose 1-phosphate (R02297, EC 2.4.2.1). Catalysed by purine-nucleoside phosphorylase: DJ46_2998; purine-nucleoside phosphorylase: deoD.
  ATP => dATP. ATP + Formate <=> dATP + CO2 + H2O (R11634, EC 1.1.98.6). Catalysed by ribonucleoside-triphosphate reductase (formate): nrdD (DJ46_2378).
  GTP => dGTP. GTP + Formate <=> dGTP + CO2 + H2O (R11633, EC 1.1.98.6). Catalysed by ribonucleoside-triphosphate reductase (formate): nrdD.
  UTP => UMP. UTP + H2O <=> UMP + Diphosphate (R00662, EC 3.6.1.-). Catalysed by nucleoside triphosphate pyrophosphatase: maf.
  UTP => dUTP. UTP + Formate <=> dUTP + CO2 + H2O (R11635, EC 1.1.98.6). Catalysed by ribonucleoside-triphosphate reductase (formate): nrdD.
  CTP => CMP. CTP + H2O <=> CMP + Diphosphate (R00515, EC 3.6.1.-). Catalysed by nucleoside triphosphate pyrophosphatase: maf.
  CTP => dCTP. CTP + Formate <=> dCTP + CO2 + H2O (R11636, EC 1.1.98.6). Catalysed by ribonucleoside-triphosphate reductase (formate): nrdD.
  Guanosine => Guanine. Guanosine + H2O <=> Guanine + D-Ribose (R01677, EC 3.2.2.1). Catalysed by purine nucleosidase: DJ46_1658, DJ46_2326, DJ46_4006.
  XTP => Xanthosine 5'-phosphate. XTP + H2O <=> Xanthosine 5'-phosphate + Diphosphate (R02720, EC 3.6.1.66). Catalysed by XTP/dITP diphosphohydrolase: rdgB (DJ46_3388).
  dIDP <=> dITP. ATP + dIDP <=> ADP + dITP (R03530, EC 2.7.4.6). Catalysed by nucleoside-diphosphate kinase: ndk.
  dITP => 2'-Deoxyinosine 5'-phosphate. dITP + H2O <=> 2'-Deoxyinosine 5'-phosphate + Diphosphate (R03531, EC 3.6.1.66). Catalysed by XTP/dITP diphosphohydrolase: rdgB.
  2'-Deoxyinosine 5'-phosphate => Deoxyinosine. 2'-Deoxyinosine 5'-phosphate + H2O <=> Deoxyinosine + Orthophosphate (R12958, EC 3.1.3.5). Catalysed by 5'-nucleotidase: DJ46_3012, DJ46_3887; 5'-nucleotidase / UDP-sugar diphosphatase: DJ46_1914.
  Deoxyinosine <=> Hypoxanthine. Deoxyinosine + Orthophosphate <=> Hypoxanthine + 2-Deoxy-D-ribose 1-phosphate (R02748, EC 2.4.2.1). Catalysed by purine-nucleoside phosphorylase: DJ46_2998; purine-nucleoside phosphorylase: deoD.
  XTP => XDP. XTP + H2O <=> XDP + Orthophosphate (R12589, EC 3.6.1.73). Catalysed by inosine/xanthosine triphosphatase: DJ46_3608.
  ITP => IDP. ITP + H2O <=> IDP + Orthophosphate (R00719, EC 3.6.1.73). Catalysed by inosine/xanthosine triphosphatase: DJ46_3608.
  IDP <=> ITP. ATP + IDP <=> ADP + ITP (R00722, EC 2.7.4.6). Catalysed by nucleoside-diphosphate kinase: ndk.
  dAMP <=> dADP. ATP + dAMP <=> ADP + dADP (R01547, EC 2.7.4.3). Catalysed by adenylate kinase: adk.
  dAMP => Deoxyadenosine. dAMP + H2O <=> Deoxyadenosine + Orthophosphate (R02088, EC 3.1.3.5). Catalysed by 5'-nucleotidase: DJ46_3012, DJ46_3887; 5'-nucleotidase / UDP-sugar diphosphatase: DJ46_1914.
  Deoxyadenosine => dAMP. ATP + Deoxyadenosine <=> ADP + dAMP (R02089, EC 2.7.1.76). Catalysed by deoxyadenosine/deoxycytidine kinase: dck.
  Deoxyadenosine <=> Adenine. Deoxyadenosine + Orthophosphate <=> Adenine + 2-Deoxy-D-ribose 1-phosphate (R02557, EC 2.4.2.1). Catalysed by purine-nucleoside phosphorylase: DJ46_2998; purine-nucleoside phosphorylase: deoD.

The pathway described above: Nucleotide metabolism - Bacillus anthracis Vollum
KEGG pathway banv01232
Class: Pathway map

[Modules complete in this genome]
  Adenine ribonucleotide biosynthesis, IMP => ADP,ATP (M00049)
  Guanine ribonucleotide biosynthesis, IMP => GDP,GTP (M00050)
  Pyrimidine ribonucleotide biosynthesis, UMP => UDP/UTP,CDP/CTP (M00052)
  Deoxyribonucleotide biosynthesis, ADP/GDP/CDP/UDP => dATP/dGTP/dCTP/dUTP (M00053)
  Pyrimidine deoxyribonucleotide biosynthesis, UDP => dTTP (M00938)
